Purine catabolism in Escherichia coli KTE91
Subsystem of AGORA2 Escherichia coli KTE91, a genome-scale metabolic model of Escherichia coli KTE91, version 2.01. It holds 17 reactions and 24 genes.

reaction | equation | compartment | EC | gene rule | PMID
5AIZCDC: 5aizc decarboxylase | 5-amino-1-(5-phospho-D-ribosyl)imidazole-4-carboxylate + H+ → 5-amino-1-(5-phospho-D-ribosyl)imidazole + CO2 | cytosol | 4.1.1.21 | (A1WA_RS20790 and A1WA_RS20785) or A1WA_RS20790 or A1WA_RS20785 | -
5HISAH: 5-Hydroxyisourate amidohydrolase | 5-Hydroxyisourate + H2O ⇌ 5-Hydroxy-2-oxo-4-ureido-2,5-dihydro-1H-imidazole-5-carboxylate + H+ | cytosol | - | A1WA_RS17925 or WP_000126556.1 | -
ADA: Adenosine Deaminase | Adenosine + H2O + H+ → Inosine + Ammonium | cytosol | 3.5.4.4 | WP_000567490.1 or A1WA_RS15495 | -
PUNP5: Purine-Nucleoside Phosphorylase (Inosine) | Inosine + phosphate ⇌ Hypoxanthine + alpha-D-Ribose 1-phosphate | cytosol | 2.4.2.1, 2.4.2.15 | A1WA_RS01055 or A1WA_RS11040 or (WP_000224877.1 or WP_000084573.1) | -
PUNP6: Purine-Nucleoside Phosphorylase (Deoxyinosine) | Deoxyinosine + phosphate ⇌ 2-Deoxy-D-ribose 1-phosphate + Hypoxanthine | cytosol | 2.4.2.1, 2.4.2.4 | A1WA_RS01055 or A1WA_RS11040 or (WP_000084573.1 or WP_000224877.1) | -
PUNP2: Purine-Nucleoside Phosphorylase (Deoxyadenosine) | 2-deoxyadenosine + phosphate ⇌ 2-Deoxy-D-ribose 1-phosphate + Adenine | cytosol | 2.4.2.1 | A1WA_RS01055 or A1WA_RS11040 or (WP_000084573.1 or WP_000224877.1) | -
PUNP4: Purine-Nucleoside Phosphorylase (Deoxyguanosine) | Deoxyguanosine + phosphate ⇌ 2-Deoxy-D-ribose 1-phosphate + Guanine | cytosol | 2.4.2.1, 2.4.2.4 | A1WA_RS01055 or A1WA_RS11040 or (WP_000084573.1 or WP_000224877.1) | -
GUAD: Guanine Deaminase | Guanine + H2O + H+ → Ammonium + Xanthine | cytosol | 3.5.4.3 | (WP_001295158.1 or A1WA_RS08830) or (A1WA_RS15495 or WP_000567490.1) | -
XPPTr: Xanthine phosphoribosyltransferase, reversible | Diphosphate + Xanthosine 5-phosphate ⇌ 5-Phospho-alpha-D-ribose 1-diphosphate + Xanthine | cytosol | 2.4.2.22, 2.4.2.8 | A1WA_RS00380 or A1WA_RS22085 or WP_001291990.1 | -
r0502: Xanthine:NAD+ Oxidoreductase | H2O + NAD+ + Xanthine → H+ + NADH + Urate | cytosol | 1.17.1.4 | A1WA_RS21945 or (A1WA_RS08915 and A1WA_RS08905 and A1WA_RS08910) | -
PUNP3: Purine-Nucleoside Phosphorylase (Guanosine) | Guanosine + phosphate ⇌ Guanine + alpha-D-Ribose 1-phosphate | cytosol | 2.4.2.1, 2.4.2.15 | A1WA_RS01055 or A1WA_RS11040 or (WP_000224877.1 or WP_000084573.1) | -
PNSDOPRT: Purine nucleoside:orthophosphate ribosyltransferase | Nebularine + phosphate ⇌ Purine + alpha-D-Ribose 1-phosphate | cytosol | - | WP_000224877.1 or WP_000084573.1 | -
ADNUC: adenosine hydrolase | Adenosine + H2O → Adenine + D-ribose | cytosol | 3.2.2.8 | A1WA_RS00835 or A1WA_RS12345 | -
ALLTN: allantoinase | Allantoin + H2O → allantoate + H+ | cytosol | 3.5.2.5 | A1WA_RS20840 | -
NTD11: 5-Nucleotidase (IMP) | H2O + IMP → Inosine + phosphate | cytosol | 3.1.3.5, 3.1.3.99 | A1WA_RS20995 | -
URDGLYCD: ureidoglycolate dehydrogenase | NAD+ + (-)-Ureidoglycolate → H+ + NADH + Oxalureate | cytosol | 1.1.1.154 | A1WA_RS20815 or A1WA_RS20815 | -
URDGLYCR: (S)-urdglyc[c]:nad[c]P+ oxidoreductase | NADP+ + (-)-Ureidoglycolate ⇌ H+ + NADPH + Oxalureate | cytosol | 1.1.1.154 | A1WA_RS20815 or A1WA_RS20815 | -